A KEGG organism pathway
Organism: Legionella pneumophila subsp. pneumophila Philadelphia 1 (serogroup 1) (Prokaryotes > Bacteria > other Gammaproteobacteria > Legionella)
Projected from a reference pathway through KEGG orthologs, so not all of it need apply to this organism.

## Reaction sequence 1
(1) D-Glucose 1-phosphate => dTDP-glucose. dTTP + D-Glucose 1-phosphate <=> Diphosphate + dTDP-glucose (R02328, EC 2.7.7.24). Catalysed by glucose-1-phosphate thymidylyltransferase: rfbA (lpg0760).
(2) dTDP-glucose => dTDP-4-oxo-6-deoxy-D-glucose. dTDP-glucose <=> dTDP-4-oxo-6-deoxy-D-glucose + H2O (R06513, EC 4.2.1.46). Catalysed by dTDP-glucose 4,6-dehydratase: rfbB (lpg0758).
(3) dTDP-4-oxo-6-deoxy-D-glucose <=> dTDP-4-dehydro-beta-L-rhamnose (R06514, EC 5.1.3.13). Catalysed by dTDP-4-dehydrorhamnose 3,5-epimerase: lpg0756.
(4) dTDP-4-dehydro-beta-L-rhamnose => dTDP-L-rhamnose. dTDP-L-rhamnose + NADP+ <=> dTDP-4-dehydro-beta-L-rhamnose + NADPH + H+ (R02777, EC 1.1.1.133). Catalysed by dTDP-4-dehydrorhamnose reductase: lpg0757.

## Compounds on the reference map, across all species
D-Glucose 1-phosphate; dTDP-4-dehydro-beta-L-rhamnose; dTDP-glucose; dTDP-6-deoxy-beta-L-talose; dTDP-L-rhamnose; dTDP-4-amino-4,6-dideoxy-D-glucose; dTDP-D-glucuronate; dTDP-3,4-dioxo-2,6-dideoxy-D-glucose; dTDP-D-fucose; dTDP-4-dimethylamino-4,6-dideoxy-5-C-methyl-D-allose; dTDP-4-oxo-5-C-methyl-L-rhamnose; dTDP-4-amino-4,6-dideoxy-5-C-methyl-D-allose; dTDP-4-oxo-6-deoxy-D-glucose; dTDP-3-oxo-6-deoxy-D-glucose; dTDP-3-oxo-4,6-dideoxy-D-glucose; dTDP-3-amino-3,4,6-trideoxy-D-glucose; dTDP-D-desosamine; dTDP-6-deoxy-D-allose; dTDP-3-methyl-4-oxo-2,6-dideoxy-L-allose; dTDP-L-mycarose; Maltol; dTDP-L-megosamine; dTDP-L-olivose; dTDP-L-oleandrose; dTDP-4-oxo-2,6-dideoxy-D-glucose; dTDP-3-amino-3,6-dideoxy-D-glucose; dTDP-4-oxo-6-deoxy-D-allose; dTDP-4-oxo-2,6-dideoxy-L-mannose; dTDP-4-oxo-2,6-dideoxy-D-allose; dTDP-D-mycaminose; dTDP-3-amino-2,3,6-trideoxy-4-keto-D-glucose; dTDP-5-dimethyl-L-lyxose; dTDP-3-oxo-2,6-dideoxy-D-glucose; dTDP-2,6-dideoxy-D-kanosamine; dTDP-D-angolosamine; dTDP-4-oxo-2,3,6-trideoxy-D-glucose; dTDP-4-amino-2,3,4,6-tetradeoxy-D-glucose; dTDP-D-forosamine; dTDP-3-methyl-4-oxo-2,6-dideoxy-D-glucose; dTDP-3-amino-3,6-dideoxy-alpha-D-galactopyranose; dTDP-3-dimethylamino-3,6-dideoxy-alpha-D-galactopyranose; dTDP-3-dehydro-6-deoxy-alpha-D-galactopyranose; dTDP-3-acetamido-3,6-dideoxy-alpha-D-galactopyranose; dTDP-alpha-D-fucofuranose; dTDP-3-O-methyl-4-oxo-2,6-dideoxy-L-mannose; dTDP-3-N,N-dimethylamino-2,3,6-trideoxy-4-keto-D-glucose; dTDP-3-N,N-dimethylamino-4-oxo-2,3,6-trideoxy-L-allose; dTDP-4-hydroxyamino-4,6-dideoxy-alpha-D-glucose; dTDP-4-deoxy-4-thio-alpha-D-digitoxose; dTDP-3-O-methyl-beta-L-rhamnose; dTDP-4-oxo-alpha-D-xylose; dTDP-4-oxo-2-deoxy-alpha-D-pentos-2-ene; dTDP-4-oxo-2-deoxy-beta-L-xylose; dTDP-4-amino-2,4-dideoxy-beta-L-xylose; dTDP-4-methylamino-2,4-dideoxy-beta-L-xylose; dTDP-4-ethylamino-3-O-methyl-2,4-dideoxy-L-threo-pentopyranose; dTDP-3-methyl-4-oxo-alpha-D-ribopyranose; dTDP-madurosamine

This pathway is Polyketide sugar unit biosynthesis - Legionella pneumophila subsp. pneumophila Philadelphia 1 (serogroup 1).
KEGG pathway lpn00523
Class: Metabolism > Metabolism of terpenoids and polyketides

## Modules complete in this genome
- dTDP-L-Rha biosynthesis, Glc-1P => dTDP-L-Rha (M00793)

## Related pathways
- Novobiocin biosynthesis; Amino sugar and nucleotide sugar metabolism; Streptomycin biosynthesis
